# Starch and sucrose metabolism - Leptotrichia sp. oral taxon 847
KEGG pathway lot00500
Organism: Leptotrichia sp. oral taxon 847 (Prokaryotes > Bacteria > Fusobacteriota > Leptotrichia)
Derived from the reference map by orthology, which does not show that the pathway is active here.
Class: Metabolism > Carbohydrate metabolism

[Glycogen biosynthesis, glucose-1P => glycogen/starch (module M00854, complete in this genome)]
1. D-Glucose 1-phosphate => UDP-glucose. UTP + D-Glucose 1-phosphate <=> Diphosphate + UDP-glucose (R00289, EC 2.7.7.9). Catalysed by UTP--glucose-1-phosphate uridylyltransferase: AXF11_00065.
2. UDP-glucose => Amylose. Reaction R00292. No gene is listed for this step.
3. From the substrate of step 1: D-Glucose 1-phosphate => ADP-glucose. ATP + D-Glucose 1-phosphate <=> Diphosphate + ADP-glucose (R00948, EC 2.7.7.27). Catalysed by glucose-1-phosphate adenylyltransferase: AXF11_01925.
4. ADP-glucose => Amylose. ADP-glucose + Amylose <=> ADP + Amylose (R02421, EC 2.4.1.21). Catalysed by starch synthase: AXF11_01920.
5. Amylose <=> Starch (R02110, EC 2.4.1.18). Catalysed by 1,4-alpha-glucan branching enzyme: AXF11_04060.

[Glycogen degradation, glycogen => glucose-6P (module M00855, partly present)]
1. Starch => D-Glucose 1-phosphate. Starch + Orthophosphate <=> Amylose + D-Glucose 1-phosphate (R02111, EC 2.4.1.1). Catalysed by glycogen phosphorylase: AXF11_07195; 4-alpha-glucanotransferase: AXF11_09675.
2. D-Glucose 1-phosphate <=> D-Glucose 6-phosphate (R08639, EC 5.4.2.2). Catalysed by phosphoglucomutase: AXF11_06965.

[Further reactions]
D-Glucose => D-Glucose 6-phosphate. ATP + D-Glucose <=> ADP + D-Glucose 6-phosphate (R00299, EC 2.7.1.2). Catalysed by glucokinase: AXF11_09445.
D-Glucose 6-phosphate <=> D-Fructose 6-phosphate (R00771, EC 5.3.1.9). Catalysed by glucose-6-phosphate isomerase: AXF11_06160.
alpha,alpha'-Trehalose 6-phosphate => D-Glucose + D-Glucose 6-phosphate. H2O + alpha,alpha'-Trehalose 6-phosphate <=> D-Glucose + D-Glucose 6-phosphate (R00837, EC 3.2.1.122, 3.2.1.93). Catalysed by trehalose-6-phosphate hydrolase: AXF11_07160; maltose-6'-phosphate glucosidase: AXF11_09695.
alpha,alpha-Trehalose => alpha,alpha'-Trehalose 6-phosphate. alpha,alpha-Trehalose + Protein N(pi)-phospho-L-histidine <=> alpha,alpha'-Trehalose 6-phosphate + Protein histidine (R02780, EC 2.7.1.201). Catalysed by sugar PTS system EIIA component: AXF11_01365; trehalose PTS system EIIBC or EIIBCA component: AXF11_09945.
Cellobiose => 6-Phospho-beta-D-glucosyl-(1,4)-D-glucose. Protein N(pi)-phospho-L-histidine + Cellobiose <=> Protein histidine + 6-Phospho-beta-D-glucosyl-(1,4)-D-glucose (R11172, EC 2.7.1.205). Catalysed by cellobiose PTS system EIIA component: AXF11_06520; cellobiose PTS system EIIB component: AXF11_06525; cellobiose PTS system EIIC component: AXF11_06530.
6-Phospho-beta-D-glucosyl-(1,4)-D-glucose => D-Glucose 6-phosphate + D-Glucose. 6-Phospho-beta-D-glucosyl-(1,4)-D-glucose + H2O <=> D-Glucose + D-Glucose 6-phosphate (R00839, EC 3.2.1.86). Catalysed by 6-phospho-beta-glucosidase: AXF11_06515.
Starch <=> Dextrin + Maltose (R02112, EC 3.2.1.1, 3.2.1.133). Catalysed by alpha-amylase: AXF11_07755; cyclomaltodextrinase / maltogenic alpha-amylase / neopullulanase: AXF11_06170, AXF11_02710.
Maltose => Maltose 6'-phosphate. Protein N(pi)-phospho-L-histidine + Maltose <=> Protein histidine + Maltose 6'-phosphate (R04111, EC 2.7.1.208). Catalysed by alpha-glucoside PTS system EIICB component: AXF11_09685; sugar PTS system EIIA component: AXF11_01365.
Maltose 6'-phosphate => D-Glucose + D-Glucose 6-phosphate. H2O + Maltose 6'-phosphate <=> D-Glucose + D-Glucose 6-phosphate (R00838, EC 3.2.1.122). Catalysed by maltose-6'-phosphate glucosidase: AXF11_09695.
Maltose 6'-phosphate => Maltose. Maltose 6'-phosphate + H2O <=> Maltose + Orthophosphate (R10486, EC 3.1.3.90). Catalysed by maltose 6'-phosphate phosphatase: AXF11_09680.
Maltose => D-Glucose + Amylose. Amylose + n D-Glucose <=> n Maltose (R05196, EC 2.4.1.25). Catalysed by 4-alpha-glucanotransferase: AXF11_09675.
Cyclomaltodextrin => Maltodextrin. Cyclomaltodextrin + H2O <=> Maltodextrin (R03122, EC 3.2.1.54). Catalysed by cyclomaltodextrinase / maltogenic alpha-amylase / neopullulanase: AXF11_06170, AXF11_02710.
Maltodextrin => Maltose. Maltodextrin + H2O <=> Maltose (R11262, EC 3.2.1.1, 3.2.1.133). Catalysed by alpha-amylase: AXF11_07755; cyclomaltodextrinase / maltogenic alpha-amylase / neopullulanase: AXF11_06170, AXF11_02710.
Sucrose => D-Glucose + D-Fructose. Sucrose + H2O <=> D-Fructose + D-Glucose (R00801, EC 3.2.1.26). Catalysed by beta-fructofuranosidase: AXF11_08435.
D-Fructose => D-Fructose 6-phosphate. ATP + D-Fructose <=> ADP + D-Fructose 6-phosphate (R00760, EC 2.7.1.4). Catalysed by fructokinase: AXF11_07415.
Sucrose => Sucrose 6-phosphate. Sucrose + Protein N(pi)-phospho-L-histidine <=> Sucrose 6-phosphate + Protein histidine (R00811, EC 2.7.1.211). Catalysed by sucrose PTS system EIIBCA or EIIBC component: AXF11_06510.
Sucrose 6-phosphate => D-Fructose + D-Glucose 6-phosphate. Sucrose 6-phosphate + H2O <=> D-Fructose + D-Glucose 6-phosphate (R03921, EC 3.2.1.26). Catalysed by beta-fructofuranosidase: AXF11_08435.

[Compounds on the reference map, across all species]
UDP-glucose; D-Glucose; D-Fructose 6-phosphate; Sucrose; D-Glucose 6-phosphate; D-Fructose; D-Glucose 1-phosphate; Cellobiose; Maltose; Isomaltose; Starch; Dextran; GDP-glucose; ADP-glucose; CDP-glucose; beta-D-Glucose 1-phosphate; alpha,alpha'-Trehalose 6-phosphate; Amylose; Dextrin; Cellulose; beta-D-Glucoside; 1,3-beta-D-Glucan; Cyclomaltodextrin; alpha,alpha-Trehalose; alpha-D-Glucose 1,6-bisphosphate; Levanbiose; Cellodextrin; Maltodextrin; Sucrose 6'-phosphate; Maltose 6'-phosphate; (2,1-beta-D-Fructosyl)n; 6-Phospho-beta-D-glucosyl-(1,4)-D-glucose; 3-Ketosucrose; Levan; 1-alpha-D-[(1->4)-alpha-D-Glucosyl](n-1)-alpha-D-glucopyranoside; Sucrose 6-phosphate; alpha-Maltose 1-phosphate

[Modules complete in this genome]
Glycogen biosynthesis, glucose-1P => glycogen/starch (M00854)

[Related pathways]
Glycolysis / Gluconeogenesis; Amino sugar and nucleotide sugar metabolism
